MetaCyc:ornithine-citrulline shuttle in an organism or community that the file does not name
Subsystem of Model Exported from COBRA Toolbox (emilpaulitz/PCM), a genome-scale metabolic model of an organism or community that the file does not name. It holds 3 reactions and 8 genes.

1. Carbamoyl-phosphate:L-ornithine carbamoyltransferase, EC 2.1.3.3
   L-Ornithine + Carbamoyl phosphate <-> Orthophosphate + L-Citrulline  (chloroplast)
   Genes: TAV2_LOCUS17317 or lcl_OU466861.1_prot_CAH2067389.1_2680

2. CBP synthase, EC 6.3.5.5
   H2O, water + 2 Adenosine 5-triphosphate + Glutamine + Bicarbonate -> 2 Adenosine 5-diphosphate + Orthophosphate + Glutamate + 2 H+, proton + Carbamoyl phosphate  (chloroplast)
   Genes: lcl_OU466857.2_prot_CAH2034399.1_853 and lcl_OU466861.1_prot_CAH2066394.1_2186

3. Gln synthetase, EC 6.3.1.2
   Adenosine 5-triphosphate + Ammonia + Glutamate -> Adenosine 5-diphosphate + Orthophosphate + Glutamine + H+, proton  (chloroplast)
   Genes: lcl_OU466857.2_prot_CAH2036118.1_1715 or lcl_OU466859.2_prot_CAH2053440.1_1687 or lcl_OU466861.1_prot_CAH2065668.1_1803 or lcl_OU466862.2_prot_CAH2072598.1_2726